A KEGG organism pathway
Organism: Shewanella baltica OS223 (Prokaryotes > Bacteria > other Gammaproteobacteria > Shewanella)
The steps and any description are KEGG's general ones. This genome's genes are matched to them by orthology.

Reaction sequence 1
1. Pyruvate => (S)-2-Acetolactate. (S)-2-Acetolactate + CO2 <=> 2 Pyruvate (R00226, EC 2.2.1.6). Catalysed by acetolactate synthase I/II/III large subunit: Sbal223_1404, Sbal223_3934, Sbal223_1973; acetolactate synthase I/III small subunit: Sbal223_1972; acetolactate synthase II small subunit: Sbal223_3933.
2. (S)-2-Acetolactate <=> 3-Hydroxy-3-methyl-2-oxobutanoic acid (R05071, EC 1.1.1.86). Catalysed by ketol-acid reductoisomerase: Sbal223_3935.
3. 3-Hydroxy-3-methyl-2-oxobutanoic acid <=> (R)-2,3-Dihydroxy-3-methylbutanoate. (R)-2,3-Dihydroxy-3-methylbutanoate + NADP+ <=> 3-Hydroxy-3-methyl-2-oxobutanoic acid + NADPH + H+ (R04440, EC 1.1.1.86). Catalysed by ketol-acid reductoisomerase: Sbal223_3935.
- Alternative to steps 2-3: (S)-2-Acetolactate => (R)-2,3-Dihydroxy-3-methylbutanoate. (R)-2,3-Dihydroxy-3-methylbutanoate + NADP+ <=> (S)-2-Acetolactate + NADPH + H+ (R04439, EC 1.1.1.86). Catalysed by ketol-acid reductoisomerase: Sbal223_3935.
4. (R)-2,3-Dihydroxy-3-methylbutanoate => 3-Methyl-2-oxobutanoic acid. (R)-2,3-Dihydroxy-3-methylbutanoate <=> 3-Methyl-2-oxobutanoic acid + H2O (R04441, EC 4.2.1.9). Catalysed by dihydroxy-acid dehydratase: Sbal223_3932.
5. 3-Methyl-2-oxobutanoic acid => L-Valine. L-Valine + 2-Oxoglutarate <=> 3-Methyl-2-oxobutanoic acid + L-Glutamate (R01214, EC 2.6.1.42). Catalysed by branched-chain amino acid aminotransferase: Sbal223_3951.
6. New starting compound: 2-Oxobutanoate => (S)-2-Aceto-2-hydroxybutanoate. Pyruvate + 2-Oxobutanoate <=> (S)-2-Aceto-2-hydroxybutanoate + CO2 (R08648, EC 2.2.1.6). Catalysed by acetolactate synthase I/II/III large subunit: Sbal223_1404, Sbal223_3934, Sbal223_1973; acetolactate synthase I/III small subunit: Sbal223_1972; acetolactate synthase II small subunit: Sbal223_3933.
7. (S)-2-Aceto-2-hydroxybutanoate <=> (R)-3-Hydroxy-3-methyl-2-oxopentanoate (R05069, EC 1.1.1.86). Catalysed by ketol-acid reductoisomerase: Sbal223_3935.
8. (R)-3-Hydroxy-3-methyl-2-oxopentanoate <=> (R)-2,3-Dihydroxy-3-methylpentanoate. (R)-2,3-Dihydroxy-3-methylpentanoate + NADP+ <=> (R)-3-Hydroxy-3-methyl-2-oxopentanoate + NADPH + H+ (R05068, EC 1.1.1.86). Catalysed by ketol-acid reductoisomerase: Sbal223_3935.
9. (R)-2,3-Dihydroxy-3-methylpentanoate => (S)-3-Methyl-2-oxopentanoic acid. (R)-2,3-Dihydroxy-3-methylpentanoate <=> (S)-3-Methyl-2-oxopentanoic acid + H2O (R05070, EC 4.2.1.9). Catalysed by dihydroxy-acid dehydratase: Sbal223_3932.
10. (S)-3-Methyl-2-oxopentanoic acid => L-Isoleucine. L-Isoleucine + 2-Oxoglutarate <=> (S)-3-Methyl-2-oxopentanoic acid + L-Glutamate (R02199, EC 2.6.1.42). Catalysed by branched-chain amino acid aminotransferase: Sbal223_3951.

Reaction sequence 2
1. 3-Methyl-2-oxobutanoic acid + Acetyl-CoA => alpha-Isopropylmalate. alpha-Isopropylmalate + CoA <=> Acetyl-CoA + 3-Methyl-2-oxobutanoic acid + H2O (R01213, EC 2.3.3.13). Catalysed by 2-isopropylmalate synthase: Sbal223_0411.
2. alpha-Isopropylmalate <=> (2R,3S)-3-Isopropylmalate. alpha-Isopropylmalate <=> 2-Isopropylmaleate + H2O (R03968, EC 4.2.1.33). Catalysed by 3-isopropylmalate/(R)-2-methylmalate dehydratase large subunit: Sbal223_0413; 3-isopropylmalate/(R)-2-methylmalate dehydratase small subunit: Sbal223_0414. Then: (2R,3S)-3-Isopropylmalate <=> 2-Isopropylmaleate + H2O (R04001, EC 4.2.1.33). Catalysed by 3-isopropylmalate/(R)-2-methylmalate dehydratase large subunit: Sbal223_0413; 3-isopropylmalate/(R)-2-methylmalate dehydratase small subunit: Sbal223_0414.
3. (2R,3S)-3-Isopropylmalate => 4-Methyl-2-oxopentanoate. (2R,3S)-3-Isopropylmalate + NAD+ <=> (2S)-2-Isopropyl-3-oxosuccinate + NADH + H+ (R04426, EC 1.1.1.85). Catalysed by 3-isopropylmalate dehydrogenase: Sbal223_0412. Then: 4-Methyl-2-oxopentanoate + CO2 <=> (2S)-2-Isopropyl-3-oxosuccinate (R01652). Non-enzymatic.

Reaction sequence 3 (genes listed for only part of it)
1. Pyruvate => (R)-2-Methylmalate. Reaction R07399. No gene is listed for this step.
2. (R)-2-Methylmalate => 2-Methylmaleate. (R)-2-Methylmalate <=> 2-Methylmaleate + H2O (R03896, EC 4.2.1.35). Catalysed by 3-isopropylmalate/(R)-2-methylmalate dehydratase large subunit: Sbal223_0413; 3-isopropylmalate/(R)-2-methylmalate dehydratase small subunit: Sbal223_0414.
3. 2-Methylmaleate => D-erythro-3-Methylmalate. 2-Methylmaleate + H2O <=> D-erythro-3-Methylmalate (R03898, EC 4.2.1.35). Catalysed by 3-isopropylmalate/(R)-2-methylmalate dehydratase large subunit: Sbal223_0413; 3-isopropylmalate/(R)-2-methylmalate dehydratase small subunit: Sbal223_0414.
4. D-erythro-3-Methylmalate => 2-Oxobutanoate. 2-Oxobutanoate + CO2 + NADH + H+ <=> D-erythro-3-Methylmalate + NAD+ (R00994, EC 1.1.1.85). Catalysed by 3-isopropylmalate dehydrogenase: Sbal223_0412.

Further reactions
- L-Threonine => 2-Oxobutanoate. L-Threonine <=> 2-Oxobutanoate + Ammonia (R00996, EC 4.3.1.19). Catalysed by threonine dehydratase: Sbal223_3931.
- 3-Methyl-2-oxobutanoic acid <=> L-Valine. L-Valine + Pyruvate <=> 3-Methyl-2-oxobutanoic acid + L-Alanine (R01215, EC 2.6.1.66). Catalysed by alanine-synthesizing transaminase: Sbal223_2248.
- 3-Methyl-2-oxobutanoic acid => L-Valine. L-Valine + H2O + NAD+ <=> 3-Methyl-2-oxobutanoic acid + Ammonia + NADH + H+ (R01434, EC 1.4.1.9). Catalysed by leucine dehydrogenase: Sbal223_1868.
- (S)-3-Methyl-2-oxopentanoic acid => L-Isoleucine. L-Isoleucine + NAD+ + H2O <=> (S)-3-Methyl-2-oxopentanoic acid + Ammonia + NADH + H+ (R02196, EC 1.4.1.9). Catalysed by leucine dehydrogenase: Sbal223_1868.
- L-Leucine <=> 4-Methyl-2-oxopentanoate. L-Leucine + H2O + NAD+ <=> 4-Methyl-2-oxopentanoate + Ammonia + NADH + H+ (R01088, EC 1.4.1.9). Catalysed by leucine dehydrogenase: Sbal223_1868.
- L-Leucine <=> 4-Methyl-2-oxopentanoate. L-Leucine + 2-Oxoglutarate <=> 4-Methyl-2-oxopentanoate + L-Glutamate (R01090, EC 2.6.1.42). Catalysed by branched-chain amino acid aminotransferase: Sbal223_3951.

The pathway described above: Valine, leucine and isoleucine biosynthesis - Shewanella baltica OS223
KEGG pathway sbp00290
Class: Metabolism > Amino acid metabolism

Modules complete in this genome
- Valine/isoleucine biosynthesis, pyruvate => valine / 2-oxobutanoate => isoleucine (M00019)
- Isoleucine biosynthesis, threonine => 2-oxobutanoate => isoleucine (M00570)
- Leucine biosynthesis, 2-oxoisovalerate => 2-oxoisocaproate (M00432)
